Path2Models BMID000000142532: genome-scale metabolic model of Desulfobacula toluolica (strain DSM 7467 / Tol2)
Generated automatically from KEGG and MetaCyc with the SuBliMinaL Toolbox for the Path2Models project (PMID 24180668). The file also holds 873 placeholder transport steps without genes, one for each metabolite, which are not listed.

The model has 789 reactions, 1688 metabolites and 606 genes. Metabolites by compartment: intracellular 828, extracellular 827, biomass 33.
The model assigns no subsystems; reactions are grouped by the KEGG pathway of their KEGG reaction, so a group may be only a fragment of its pathway. Arrows are two-way because the pipeline did not curate directions.

Subsystems (reactions, genes):
- Purine metabolism: 77, 54
- Pyrimidine metabolism: 42, 35
- Porphyrin and chlorophyll metabolism: 42, 36
- Arginine and proline metabolism: 35, 29
- Carbon fixation pathways in prokaryotes: 31, 95
- Glycolysis / Gluconeogenesis: 30, 58
- Amino sugar and nucleotide sugar metabolism: 29, 27
- Phenylalanine, tyrosine and tryptophan biosynthesis: 29, 21
- Pyruvate metabolism: 27, 59
- Alanine, aspartate and glutamate metabolism: 27, 27
- One carbon pool by folate: 27, 19
- Methane metabolism: 26, 69
- Citrate cycle (TCA cycle): 26, 46
- Cysteine and methionine metabolism: 26, 20
- Aminoacyl-tRNA biosynthesis: 25, 32
- Valine, leucine and isoleucine biosynthesis: 23, 14
- Glycine, serine and threonine metabolism: 21, 28
- Reactions with no subsystem: 21, 70
- Glyoxylate and dicarboxylate metabolism: 20, 28
- Pantothenate and CoA biosynthesis: 19, 16
- Folate biosynthesis: 19, 12
- Carbon fixation in photosynthetic organisms: 18, 18
- Butanoate metabolism: 18, 39
- Fatty acid biosynthesis: 18, 9
- Terpenoid backbone biosynthesis: 18, 21
- Lipopolysaccharide biosynthesis: 18, 16
- Nicotinate and nicotinamide metabolism: 17, 10
- Valine, leucine and isoleucine degradation: 15, 32
- Histidine metabolism: 15, 14
- Pentose phosphate pathway: 14, 20
- Glycerophospholipid metabolism: 13, 15
- Fatty acid degradation: 12, 10
- Fructose and mannose metabolism: 11, 10
- Propanoate metabolism: 11, 30
- Ubiquinone and other terpenoid-quinone biosynthesis: 11, 19
- Lysine biosynthesis: 11, 11
- Tyrosine metabolism: 11, 4
- Peptidoglycan biosynthesis: 11, 8
- Thiamine metabolism: 11, 9
- Biotin metabolism: 11, 12
- Riboflavin metabolism: 9, 6
- Tryptophan metabolism: 8, 9
- Fatty acid elongation: 8, 8
- Benzoate degradation: 8, 12
- Nitrogen metabolism: 8, 11
- Selenocompound metabolism: 8, 8
- Starch and sucrose metabolism: 7, 8
- Galactose metabolism: 7, 7
- Phenylalanine metabolism: 7, 6
- Toluene degradation: 7, 13
- Biosynthesis of unsaturated fatty acids: 6, 8
- Sulfur metabolism: 6, 7
- beta-Alanine metabolism: 6, 6
- D-Glutamine and D-glutamate metabolism: 6, 11
- Glutathione metabolism: 6, 4
- C5-Branched dibasic acid metabolism: 5, 11
- Chloroalkane and chloroalkene degradation: 5, 2
- Nitrotoluene degradation: 5, 22
- Inositol phosphate metabolism: 4, 2
- Taurine and hypotaurine metabolism: 4, 8
- Chlorocyclohexane and chlorobenzene degradation: 4, 1
- Phosphonate and phosphinate metabolism: 4, 7
- Vitamin B6 metabolism: 4, 4
- Lipoic acid metabolism: 4, 2
- Lysine degradation: 3, 7
- Cyanoamino acid metabolism: 3, 4
- Glucosinolate biosynthesis: 3, 2
- Isoquinoline alkaloid biosynthesis: 3, 3
- Glycerolipid metabolism: 3, 5
- Streptomycin biosynthesis: 3, 3
- Pentose and glucuronate interconversions: 2, 2
- Ascorbate and aldarate metabolism: 2, 1
- Synthesis and degradation of ketone bodies: 2, 5
- Novobiocin biosynthesis: 2, 3
- Tropane, piperidine and pyridine alkaloid biosynthesis: 2, 2
- Aminobenzoate degradation: 2, 2
- D-Alanine metabolism: 2, 2
- Naphthalene degradation: 2, 1
- Caprolactam degradation: 1, 1
- Benzoxazinoid biosynthesis: 1, 1
- Polyketide sugar unit biosynthesis: 1, 1
- Biosynthesis of vancomycin group antibiotics: 1, 1
- Zeatin biosynthesis: 1, 1
- Biosynthesis of ansamycins: 1, 3
- Geraniol degradation: 1, 1
- Styrene degradation: 1, 6

Biomass reaction BIOMASS_REACTION: glycine + L-tyrosine zwitterion + L-aspartate(1-) + L-lysinium(1+) + L-threonine zwitterion + L-isoleucine zwitterion + L-leucine zwitterion + L-valine zwitterion + L-argininium(1+) + L-asparagine zwitterion + glutamate(1-) + L-glutamine zwitterion + L-proline + L-histidine zwitterion + L-alanine zwitterion + L-serine + L-cysteine zwitterion + L-methionine zwitterion + L-phenylalanine + L-tryptophan zwitterion + AMP + GMP(3-) + CMP + UMP(2-) + dAMP + dGMP(2-) + dCMP(2-) + dTMP + glycogen + ATP => ADP + phosphate + biomass